One subsystem of LrGG_Model (egreen18/LrGG_GEM), a genome-scale metabolic model of an organism or community that the file does not name: 14 reactions and 11 genes.
The model file names no subsystems; reactions are grouped by the subsystem or pathway that their identifiers have in BiGG, VMH, KEGG or MetaCyc, so a group may be only a fragment of its pathway.

reaction | equation | compartment | EC | gene rule | PMID
Anthranilate synthase | L-Glutamine + Chorismate → L-Glutamate + H+ + Pyruvate + Anthranilate | cytosol | 4.1.3.27 | lcl_NC_013198_1_prot_WP_005684255_1_520 | -
Anthranilate phosphoribosyltransferase | 5-Phospho-alpha-D-ribose 1-diphosphate + Anthranilate → Diphosphate + N-(5-Phospho-D-ribosyl)anthranilate | cytosol | 2.4.2.18 | lcl_NC_013198_1_prot_WP_014568941_1_101 | -
Phosphoribosylanthranilate isomerase (irreversible) | N-(5-Phospho-D-ribosyl)anthranilate → 1-(2-Carboxyphenylamino)-1-deoxy-D-ribulose 5-phosphate | cytosol | 5.3.1.24 | lcl_NC_013198_1_prot_WP_014568939_1_99 | -
Indole-3-glycerol-phosphate synthase | H+ + 1-(2-Carboxyphenylamino)-1-deoxy-D-ribulose 5-phosphate → H2O + CO2 + C'-(3-Indolyl)-glycerol 3-phosphate | cytosol | 4.1.1.48 | lcl_NC_013198_1_prot_WP_014568940_1_100 | -
Tryptophan synthase (indoleglycerol phosphate) | L-Serine + C'-(3-Indolyl)-glycerol 3-phosphate → H2O + Glyceraldehyde 3-phosphate + L-Tryptophan | cytosol | 4.2.1.20 | lcl_NC_013198_1_prot_WP_014568938_1_98 or (lcl_NC_013198_1_prot_WP_014568937_1_97 and lcl_NC_013198_1_prot_WP_014568938_1_98) | -
Tryptophan synthase (indoleglycerol phosphate) | C'-(3-Indolyl)-glycerol 3-phosphate → Glyceraldehyde 3-phosphate + Indole | cytosol | 4.2.1.20 | lcl_NC_013198_1_prot_WP_014568937_1_97 or lcl_NC_013198_1_prot_WP_014568938_1_98 | -
Tryptophan synthase (indole) | L-Serine + Indole → H2O + L-Tryptophan | cytosol | 4.2.1.20 | lcl_NC_013198_1_prot_WP_014568938_1_98 | -
Phenylalanine transaminase | 2-Oxoglutarate + L-Phenylalanine ⇌ L-Glutamate + Phenylpyruvate | cytosol | 2.6.1.9 | lcl_NC_013198_1_prot_WP_005685158_1_2567 or lcl_NC_013198_1_prot_WP_005687500_1_1395 | -
Tyrosine transaminase | 2-Oxoglutarate + L-Tyrosine ⇌ L-Glutamate + 3-(4-Hydroxyphenyl)pyruvate | cytosol | 2.6.1.1, 2.6.1.5, 2.6.1.57 | lcl_NC_013198_1_prot_WP_005687500_1_1395 | -
Indolepyruvate ferredoxin oxidoreductase (phenylpyvurate) | CoA + Ferredoxin (oxidized form 4:2) + Phenylpyruvate ⇌ H+ + CO2 + Phenylacetyl-CoA + Ferredoxin (reduced form 4:2) | cytosol | - | - | -
Chorismate mutase | Chorismate → Prephenate | cytosol | 5.4.99.5 | lcl_NC_013198_1_prot_WP_005684613_1_964 | -
Prephenate dehydrogenase | NAD+ + Prephenate → NADH + CO2 + 3-(4-Hydroxyphenyl)pyruvate | cytosol | 1.3.1.12 | - | -
Quinate dehydrogenase | NAD+ + Quinate ⇌ 2 H+ + NADH + 3-Dehydroquinate | cytosol | 1.1.1.282 | lcl_NC_013198_1_prot_WP_014569165_1_550 | -
Shikimate dehydrogenase | H+ + NADPH + 3-Dehydroshikimate ⇌ NADP+ + Shikimate | cytosol | 1.1.1.282 | lcl_NC_013198_1_prot_WP_014569165_1_550 or lcl_NC_013198_1_prot_WP_014569167_1_552 | -

Subsystem: Tyrosine, Tryptophan, and Phenylalanine Metabolism